One subsystem of Path2Models BMID000000140375, a genome-scale metabolic model of Ehrlichia ruminantium (strain Gardel): 11 reactions and 10 genes.
The model assigns no subsystems; reactions are grouped by the KEGG pathway of their KEGG reaction, so a group may be only a fragment of its pathway. Arrows are two-way because the pipeline did not curate directions.

reaction | equation | compartment | EC | gene rule | PMID
ATP:L-aspartate 4-phosphotransferase | ATP + L-aspartate(1-) <-> 4-phosphonato-L-aspartic acid(2-) + ADP | intracellular | 2.7.2.4 | ERGA_CDS_08060 | -
L-Aspartate-4-semialdehyde:NADP+ oxidoreductase (phosphorylating) | H(+) + 4-phosphonato-L-aspartic acid(2-) + NADPH <-> L-aspartate 4-semialdehyde + NADP(+) + phosphate | intracellular | 1.2.1.11 | ERGA_CDS_09430 | -
L-aspartate-4-semialdehyde hydro-lyase [adding pyruvate and cyclizing; (2S,4S)-4-hydroxy-2,3,4,5-tetrahydrodipicolinate-forming] | pyruvate + L-aspartate 4-semialdehyde <-> H(+) + H2O + (4S)-4-hydroxy-2,3,4,5-tetrahydro-(2S)-dipicolinate | intracellular | 4.3.3.-, 4.3.3.7 | ERGA_CDS_02670 | -
2,3,4,5-Tetrahydrodipicolinate:NADP+ oxidoreductase | H(+) + NADPH + (S)-2,3-dihydrodipicolinate <-> (S)-2,3,4,5-tetrahydrodipicolinate(2-) + NADP(+) | intracellular | 1.3.1.26 | ERGA_CDS_05970 | -
2,3,4,5-Tetrahydrodipicolinate:NAD+ oxidoreductase | H(+) + NADH(2-) + (S)-2,3-dihydrodipicolinate <-> (S)-2,3,4,5-tetrahydrodipicolinate(2-) + NAD(+) | intracellular | 1.3.1.26 | ERGA_CDS_05970 | -
Succinyl-CoA:2,3,4,5-tetrahydropyridine-2,6-dicarboxylate N-succinyltransferase | H2O + (S)-2,3,4,5-tetrahydrodipicolinate(2-) + succinyl-CoA(5-) <-> CoA + L-2-succinylamino-6-oxoheptanedioate(3-) | intracellular | 2.3.1.117 | ERGA_CDS_00270 | -
N-Succinyl-L-2,6-diaminoheptanedioate:2-oxoglutarate amino-transferase | L-2-succinylamino-6-oxoheptanedioate(3-) + L-glutamate <-> N-(3-carboxylatopropionyl)-LL-2,6-diaminopimelate(2-) + 2-oxoglutarate | intracellular | 2.6.1.17 | ERGA_CDS_02080 | -
N-Succinyl-LL-2,6-diaminoheptanedioate amidohydrolase | succinate(2-) + (2S,6S)-2,6-diaminopimelic acid dizwitterion <-> N-(3-carboxylatopropionyl)-LL-2,6-diaminopimelate(2-) + H2O | intracellular | 3.5.1.18 | ERGA_CDS_00870 | -
LL-2,6-Diaminoheptanedioate 2-epimerase | (2S,6S)-2,6-diaminopimelic acid dizwitterion <-> meso-2,6-diaminopimelic acid dizwitterion | intracellular | 5.1.1.7 | ERGA_CDS_00210 | -
meso-2,6-diaminoheptanedioate carboxy-lyase (L-lysine-forming) | H(+) + meso-2,6-diaminopimelic acid dizwitterion <-> CO(2) + L-lysinium(1+) | intracellular | 4.1.1.20 | ERGA_CDS_05490 | -
2-Hydroxybutane-1,2,4-tricarboxylate hydro-lyase | H2O + but-1-ene-1,2,4-tricarboxylate <-> (2R)-homocitrate | intracellular | 4.2.1.114, 4.2.1.36, 4.2.1.79 | ERGA_CDS_08270 | -

Subsystem: Lysine biosynthesis